One subsystem of KBase model GCF_000224005.2, a genome-scale metabolic model of Marichromatium purpuratum 984: 3 reactions and 3 genes.
The model file names no subsystems; reactions are grouped by the subsystem or pathway that their identifiers have in BiGG, VMH, KEGG or MetaCyc, so a group may be only a fragment of its pathway.

- D-fructose-1-phosphate ⇌ Glycerone-phosphate + D-Glyceraldehyde in the cytosol. D-Fructose 1-phosphate D-glyceraldehyde-3-phosphate-lyase (EC 4.1.2.13), encoded by MARPU_RS13265. KEGG R02568.
- D-mannose-6-phosphate ⇌ D-Mannose1-phosphate in the cytosol. D-Mannose 6-phosphate 1,6-phosphomutase (EC 5.4.2.8), encoded by MARPU_RS01625. KEGG R01818.
- GDP + D-Mannose1-phosphate ⇌ Phosphate + GDP-mannose in the cytosol. GDP:D-mannose-1-phosphate guanylyltransferase (EC 2.7.7.22), encoded by MARPU_RS10100. KEGG R00883.

Subsystem: Fructose and mannose metabolism